filtered-Reactions.tbl (DriesClose/Validation-PaRMMoSaHN): 3-methylbutanol biosynthesis (engineered)
Organism: an organism or community that the file does not name
25 reactions and 11 genes.

1. Ethanol:NAD+ oxidoreductase (rxn00543_c0), EC 1.1.1.1
   NAD + Ethanol ⇌ H+ + NADH + Acetaldehyde  (cytosol)
   Genes: OCPOBL_06535 or OCPOBL_08295 or OCPOBL_15640
   KEGG R00754; MetaNetX MNXR95725

2. (2R,3S)-3-methylmalate:NAD+ oxidoreductase (rxn00735_c0), EC 1.1.1.85
   NAD + D-erythro-3-Methylmalate → CO2 + NADH + 2-Oxobutyrate  (cytosol)
   Genes: OCPOBL_03985
   KEGG R00994; MetaNetX MNXR106779

3. Glycerol:NAD+ oxidoreductase (rxn00763_c0), EC 1.1.1.1
   NAD + Glycerol ⇌ H+ + NADH + D-Glyceraldehyde  (cytosol)
   Genes: OCPOBL_02805 or OCPOBL_03470 or OCPOBL_06535 or OCPOBL_08295 or OCPOBL_15640
   KEGG R01036; MetaNetX MNXR95709

4. acetyl-CoA:3-methyl-2-oxobutanoate C-acetyltransferase (thioester-hydrolysing, carboxymethyl-forming) (rxn00902_c0), EC 2.3.3.13, 4.1.3.12
   H2O + Acetyl-CoA + 3-Methyl-2-oxobutanoate → H+ + CoA + 2-Isopropylmalate  (cytosol)
   Genes: OCPOBL_09670
   KEGG R01213; MetaNetX MNXR100879

5. 2-Isopropylmalate hydro-lyase (rxn02789_c0), EC 4.2.1.33
   2-Isopropylmalate ⇌ H2O + 2-Isopropylmaleate  (cytosol)
   Genes: (OCPOBL_09655 or OCPOBL_09735) and OCPOBL_09740
   KEGG R03968; MetaNetX MNXR100826

6. 3-Isopropylmalate hydro-lyase (rxn02811_c0), EC 4.2.1.33
   3-Isopropylmalate ⇌ H2O + 2-Isopropylmaleate  (cytosol)
   Genes: (OCPOBL_09655 or OCPOBL_09735) and OCPOBL_09740
   KEGG R04001; MetaNetX MNXR100827

7. 3-isopropylmalate dehydratase (rxn12193_c0), EC 4.2.1.33
   2-Isopropylmalate ⇌ 3-Isopropylmalate  (cytosol)
   Genes: (OCPOBL_09655 or OCPOBL_09735) and OCPOBL_09740
   KEGG R10170; MetaNetX MNXR113536

8. 3-Isopropylmalate:NAD+ oxidoreductase (rxn03062_c0), EC 1.1.1.85
   NAD + 3-Isopropylmalate ⇌ H+ + NADH + 2-isopropyl-3-oxosuccinate  (cytosol)
   Genes: OCPOBL_03985
   KEGG R04426; MetaNetX MNXR100878

9. 3-isopropylmalate dehydrogenase (rxn11245_c0), EC 1.1.1.85
   NAD + 3-Isopropylmalate → CO2 + NADH + 4MOP  (cytosol)
   Genes: OCPOBL_03985
   KEGG R10052; MetaNetX MNXR113436

10. Retinol:NAD+ oxidoreductase (rxn01530_c0), EC 1.1.1.1
   NAD + Retinol ⇌ H+ + NADH + Retinal  (cytosol)
   Genes: OCPOBL_06535 or OCPOBL_08295 or OCPOBL_15640
   KEGG R02124; MetaNetX MNXR103439

11. Propane-1,3-diol:NAD+ 1-oxidoreductase (rxn01710_c0), EC 1.1.1.1
   H+ + NADH + Propanal ⇌ NAD + Optal  (cytosol)
   Genes: OCPOBL_06535 or OCPOBL_08295 or OCPOBL_10960 or OCPOBL_15640
   KEGG R02377; MetaNetX MNXR95727

12. Phenylethylalcohol:NAD+ oxidoreductase (rxn01902_c0), EC 1.1.1.1
   NAD + 2-phenylethanol ⇌ H+ + NADH + alpha-Tolualdehyde  (cytosol)
   Genes: OCPOBL_06535 or OCPOBL_08295 or OCPOBL_15640
   KEGG R02611; MetaNetX MNXR95722

13. (3S)-3-Methyl-2-oxopentanoate carboxy-lyase (rxn02748_c0), EC 4.1.1.72
   H+ + 3MOP → CO2 + 2-Methylbutanal  (cytosol)
   KEGG R03894; MetaNetX MNXR94925

14. 4-Hydroxyphenylethanol:NAD+ oxidoreductase (rxn02996_c0), EC 1.1.1.1
   NAD + Tyrosol ⇌ H+ + NADH + 4-Hydroxyphenylacetaldehyde  (cytosol)
   Genes: OCPOBL_06535 or OCPOBL_08295 or OCPOBL_15640
   KEGG R04304; MetaNetX MNXR108795

15. rxn03282 (rxn03282_c0), EC 1.1.1.1
   NAD + 5beta-Cholestane-3alpha,7alpha,26-triol ⇌ H+ + NADH + 3alpha,7alpha-Dihydroxy-5beta-cholestan-26-al  (cytosol)
   Genes: OCPOBL_06535 or OCPOBL_08295 or OCPOBL_15640
   KEGG R04805; MetaNetX MNXR109129

16. 3,4-Dihydroxyphenylethyleneglycol:NAD+ oxidoreductase (rxn03333_c0), EC 1.1.1.1
   NAD + 3,4-Dihydroxyphenylethyleneglycol ⇌ H+ + NADH + 3,4-Dihydroxymandelaldehyde  (cytosol)
   Genes: OCPOBL_06535 or OCPOBL_08295 or OCPOBL_15640
   KEGG R04880; MetaNetX MNXR94833

17. 3-Methylbutanol:NAD(P) oxidoreductase (rxn03955_c0), EC 1.1.1.1
   NAD + Isoamyl alcohol ⇌ H+ + NADH + 3-Methylbutanal  (cytosol)
   Genes: OCPOBL_06535 or OCPOBL_08295 or OCPOBL_15640
   MetaNetX MNXR95720

18. 1-hydroxymethylnaphthalene:NAD+ oxidoreductase (rxn04726_c0), EC 1.1.1.1
   NAD + 1-Naphthalenemethanol ⇌ H+ + NADH + 1-Naphthaldehyde  (cytosol)
   Genes: OCPOBL_06535 or OCPOBL_08295 or OCPOBL_15640
   KEGG R06917; MetaNetX MNXR110642

19. (2-naphthyl)methanol:NAD+ oxidoreductase (rxn04736_c0), EC 1.1.1.1
   NAD + (2-Naphthyl)methanol ⇌ H+ + NADH + 2-Naphthaldehyde  (cytosol)
   Genes: OCPOBL_06535 or OCPOBL_08295 or OCPOBL_15640
   KEGG R06927; MetaNetX MNXR110652

20. Trichloroethanol:NAD+ oxidoreductase (rxn04908_c0), EC 1.1.1.1
   H+ + NADH + Chloral hydrate → H2O + NAD + Trichloroethanol  (cytosol)
   Genes: OCPOBL_06535 or OCPOBL_08295 or OCPOBL_15640
   KEGG R07105; MetaNetX MNXR110813

21. alcophosphamide:NAD+ oxidoreductase (rxn11809_c0), EC 1.1.1.1
   H+ + NADH + Aldophosphamide ⇌ NAD + Alcophosphamide  (cytosol)
   Genes: OCPOBL_06535 or OCPOBL_08295 or OCPOBL_15640
   KEGG R08281; MetaNetX MNXR111836

22. 2-phenyl-1,3-propanediol monocarbamate:NAD+ oxidoreductase (rxn11834_c0), EC 1.1.1.1
   NAD + 2-Phenyl-1,3-propanediol monocarbamate ⇌ H+ + NADH + 3-Carbamoyl-2-phenylpropionaldehyde  (cytosol)
   Genes: OCPOBL_06535 or OCPOBL_08295 or OCPOBL_15640
   KEGG R08306; MetaNetX MNXR111858

23. 4-hydroxy-5-phenyltetrahydro-1,3-oxazin-2-one:NAD+ oxidoreductase (rxn11838_c0), EC 1.1.1.1
   NAD + 4-Hydroxy-5-phenyltetrahydro-1,3-oxazin-2-one ⇌ H+ + NADH + 5-Phenyl-1,3-oxazinane-2,4-dione  (cytosol)
   Genes: OCPOBL_06535 or OCPOBL_08295 or OCPOBL_15640
   KEGG R08310; MetaNetX MNXR111862

24. trans-3-Chloro-2-propene-1-ol:NAD+ oxidoreductase (rxn14054_c0), EC 1.1.1.1
   NAD + trans-3-Chloro-2-propene-1-ol ⇌ H+ + NADH + 3-Chloroallyl aldehyde  (cytosol)
   Genes: OCPOBL_06535 or OCPOBL_08295 or OCPOBL_15640
   KEGG R05233; MetaNetX MNXR109409

25. cis-3-Chloro-2-propene-1-ol:NAD+ oxidoreductase (rxn14089_c0), EC 1.1.1.1
   NAD + cis-3-Chloro-2-propene-1-ol ⇌ H+ + NADH + cis-3-Chloroallyl aldehyde  (cytosol)
   Genes: OCPOBL_06535 or OCPOBL_08295 or OCPOBL_15640
   KEGG R05234; MetaNetX MNXR109410